Pathway: Metabolic pathways - Mycobacterium leprae TN (part 2 of 5)
KEGG pathway mle01100
Organism: Mycobacterium leprae TN (Prokaryotes > Bacteria > Actinomycetota > Mycobacterium)
The steps and any description are KEGG's general ones. This genome's genes are matched to them by orthology.
Only part of this genome's gene assignments is listed here.

[Mycolic acid biosynthesis, meromycolic acid + alpha-carboxyacyl-CoA + trehalose => TMM => TDM/mAGP/GMM (module M00887, complete in this genome)]
1. Very-long-chain acyl-CoA <=> Very-long-chain alpha-carboxyacyl-CoA. ATP + Very-long-chain acyl-CoA + HCO3- <=> ADP + Orthophosphate + Very-long-chain alpha-carboxyacyl-CoA (R13256, EC 6.4.1.-). Catalysed by acetyl-CoA/propionyl-CoA/long-chain acyl-CoA carboxylase, biotin carboxylase, biotin carboxyl carrier protein: bccA (ML0726); propionyl-CoA/long-chain acyl-CoA carboxylase carboxyl transferase subunit: accD5 (ML0731); acyl-CoA carboxylase epsilon subunit: ML0730.
2. New starting compound: Meromycolic acid <=> Meromycoloyl-[acp Pks13]. ATP + Meromycolic acid + Acyl-carrier protein <=> AMP + Diphosphate + Meromycoloyl-[acp Pks13] (R13274, EC 6.2.1.-). Catalysed by fatty acyl-AMP ligase FadD32: fadD32 (ML0100).
3. Meromycoloyl-[acp Pks13] + Very-long-chain alpha-carboxyacyl-CoA + alpha,alpha-Trehalose <=> Trehalose mycolic-beta-ketoester. Meromycoloyl-[acp] + Very-long-chain alpha-carboxyacyl-CoA + alpha,alpha-Trehalose <=> Trehalose mycolic-beta-ketoester + CoA + CO2 + Acyl-carrier protein (R13275). Catalysed by polyketide synthase 13: pks13 (ML0101).
4. Trehalose mycolic-beta-ketoester <=> Trehalose monomycolate. Trehalose monomycolate + NADP+ <=> Trehalose mycolic-beta-ketoester + NADPH + H+ (R13276). Catalysed by mycolic acid reductase: ML0429.
5. Trehalose monomycolate <=> Trehalose dimycolate. 2 Trehalose monomycolate <=> alpha,alpha-Trehalose + Trehalose dimycolate (R13277, EC 2.3.1.122). Catalysed by diacylglycerol O-acyltransferase / trehalose O-mycolyltransferase / mycolyltransferase Ag85: fbpA (ML0097), fbpB (ML2028), fbpC2 (ML2655).
6. From the product of step 4: Trehalose monomycolate <=> mAGP. Trehalose monomycolate + AGP <=> alpha,alpha-Trehalose + mAGP (R13278, EC 2.3.1.-). Catalysed by diacylglycerol O-acyltransferase / trehalose O-mycolyltransferase / mycolyltransferase Ag85: fbpA, fbpB, fbpC2.
7. From the product of step 4: Trehalose monomycolate + D-Glucose <=> Glucose monomycolate. Trehalose monomycolate + D-Glucose <=> alpha,alpha-Trehalose + Glucose monomycolate (R13280, EC 2.3.1.-). Catalysed by diacylglycerol O-acyltransferase / trehalose O-mycolyltransferase / mycolyltransferase Ag85: fbpA, fbpB, fbpC2.

[Ornithine biosynthesis, glutamate => ornithine (module M00028, complete in this genome)]
1. L-Glutamate <=> N-Acetyl-L-glutamate. Acetyl-CoA + L-Glutamate <=> CoA + N-Acetyl-L-glutamate (R00259, EC 2.3.1.1). Catalysed by amino-acid N-acetyltransferase: ML0978; glutamate N-acetyltransferase / amino-acid N-acetyltransferase: argJ (ML1407).
2. N-Acetyl-L-glutamate <=> N-Acetyl-L-glutamate 5-phosphate. ATP + N-Acetyl-L-glutamate <=> ADP + N-Acetyl-L-glutamate 5-phosphate (R02649, EC 2.7.2.8). Catalysed by acetylglutamate kinase: argB (ML1408).
3. N-Acetyl-L-glutamate 5-phosphate <=> N-Acetyl-L-glutamate 5-semialdehyde. N-Acetyl-L-glutamate 5-semialdehyde + Orthophosphate + NADP+ <=> N-Acetyl-L-glutamate 5-phosphate + NADPH + H+ (R03443, EC 1.2.1.38). Catalysed by N-acetyl-gamma-glutamyl-phosphate reductase: argC (ML1406).
4. N-Acetyl-L-glutamate 5-semialdehyde <=> N-Acetylornithine. N-Acetylornithine + 2-Oxoglutarate <=> N-Acetyl-L-glutamate 5-semialdehyde + L-Glutamate (R02283, EC 2.6.1.11). Catalysed by acetylornithine/N-succinyldiaminopimelate aminotransferase: argD (ML1409).
5. N-Acetylornithine <=> L-Ornithine. N-Acetylornithine + L-Glutamate <=> L-Ornithine + N-Acetyl-L-glutamate (R02282, EC 2.3.1.35). Catalysed by glutamate N-acetyltransferase / amino-acid N-acetyltransferase: argJ.

[Guanine ribonucleotide biosynthesis, IMP => GDP,GTP (module M00050, complete in this genome)]
1. IMP <=> Xanthosine 5'-phosphate. IMP + NAD+ + H2O <=> Xanthosine 5'-phosphate + NADH + H+ (R01130, EC 1.1.1.205). Catalysed by IMP dehydrogenase: guaB2 (ML0387), guaB3 (ML0388).
2. Xanthosine 5'-phosphate <=> GMP. ATP + Xanthosine 5'-phosphate + Ammonia <=> AMP + Diphosphate + GMP (R01230, EC 6.3.5.2). Catalysed by GMP synthase (glutamine-hydrolysing): guaA (ML0395). Alternatively: ATP + Xanthosine 5'-phosphate + L-Glutamine + H2O <=> AMP + Diphosphate + GMP + L-Glutamate (R01231, EC 6.3.5.2). Catalysed by GMP synthase (glutamine-hydrolysing): guaA.
3. GMP <=> GDP. ATP + GMP <=> ADP + GDP (R00332, EC 2.7.4.8). Catalysed by guanylate kinase: gmk (ML0541).
4. GDP <=> GTP. ATP + GDP <=> ADP + GTP (R00330, EC 2.7.4.6). Catalysed by nucleoside-diphosphate kinase: ndk.

[Pyrimidine ribonucleotide biosynthesis, UMP => UDP/UTP,CDP/CTP (module M00052, complete in this genome)]
1. UMP <=> UDP. ATP + UMP <=> ADP + UDP (R00158, EC 2.7.4.22). Catalysed by uridylate kinase: ML1591.
2. UDP <=> UTP. ATP + UDP <=> ADP + UTP (R00156, EC 2.7.4.6). Catalysed by nucleoside-diphosphate kinase: ndk.
3. UTP <=> CTP. ATP + UTP + Ammonia <=> ADP + Orthophosphate + CTP (R00571, EC 6.3.4.2). Catalysed by CTP synthase: pyrG (ML1363). Alternatively: ATP + UTP + L-Glutamine + H2O <=> ADP + Orthophosphate + CTP + L-Glutamate (R00573, EC 6.3.4.2). Catalysed by CTP synthase: pyrG.
4. CTP <=> CDP. ATP + CDP <=> ADP + CTP (R00570, EC 2.7.4.6). Catalysed by nucleoside-diphosphate kinase: ndk.

[NAD biosynthesis, aspartate => quinolinate => NAD (module M00115, complete in this genome)]
1. L-Aspartate <=> Iminoaspartate. L-Aspartate + Oxygen <=> Iminoaspartate + Hydrogen peroxide (R00481, EC 1.4.3.16). Catalysed by L-aspartate oxidase: nadB (ML1226).
2. Iminoaspartate <=> Quinolinate. Quinolinate + 2 H2O + Orthophosphate <=> Iminoaspartate + Glycerone phosphate (R04292, EC 2.5.1.72). Catalysed by quinolinate synthase: nadA (ML1225).
3. Quinolinate <=> Nicotinate D-ribonucleotide. Nicotinate D-ribonucleotide + Diphosphate + CO2 <=> Quinolinate + 5-Phospho-alpha-D-ribose 1-diphosphate (R03348, EC 2.4.2.19). Catalysed by nicotinate-nucleotide pyrophosphorylase (carboxylating): nadC (ML1227).
4. Nicotinate D-ribonucleotide <=> Deamino-NAD+. ATP + Nicotinate D-ribonucleotide <=> Diphosphate + Deamino-NAD+ (R03005, EC 2.7.7.18). Catalysed by nicotinate-nucleotide adenylyltransferase: ML1454.
5. Deamino-NAD+ <=> NAD+. ATP + Deamino-NAD+ + L-Glutamine + H2O <=> AMP + Diphosphate + NAD+ + L-Glutamate (R00257, EC 6.3.5.1). Catalysed by NAD+ synthase (glutamine-hydrolysing): ML1463.

[Pentose phosphate pathway, non-oxidative phase, fructose-6P => ribose-5P (module M00007, complete in this genome)]
1. D-Fructose 6-phosphate + D-Glyceraldehyde 3-phosphate <=> D-Erythrose 4-phosphate + D-Xylulose 5-phosphate (R01067, EC 2.2.1.1). Catalysed by transketolase: tkt (ML0583).
2. D-Erythrose 4-phosphate + D-Fructose 6-phosphate <=> Sedoheptulose 7-phosphate + D-Glyceraldehyde 3-phosphate. Sedoheptulose 7-phosphate + D-Glyceraldehyde 3-phosphate <=> D-Erythrose 4-phosphate + D-Fructose 6-phosphate (R08575, EC 2.2.1.2). Catalysed by transaldolase: tal (ML0582).
3. Sedoheptulose 7-phosphate + D-Glyceraldehyde 3-phosphate <=> D-Ribose 5-phosphate + D-Xylulose 5-phosphate (R01641, EC 2.2.1.1). Catalysed by transketolase: tkt.
4. D-Xylulose 5-phosphate <=> D-Ribulose 5-phosphate. D-Ribulose 5-phosphate <=> D-Xylulose 5-phosphate (R01529, EC 5.1.3.1). Catalysed by ribulose-phosphate 3-epimerase: rpe (ML0554).
5. D-Ribulose 5-phosphate <=> D-Ribose 5-phosphate. D-Ribose 5-phosphate <=> D-Ribulose 5-phosphate (R01056, EC 5.3.1.6). Catalysed by ribose 5-phosphate isomerase B: ML1484.

[Coenzyme A biosynthesis, pantothenate => CoA (module M00120, complete in this genome)]
1. Pantothenate <=> D-4'-Phosphopantothenate. ATP + Pantothenate <=> ADP + D-4'-Phosphopantothenate (R03018, EC 2.7.1.33). Catalysed by type I pantothenate kinase: coaA (ML1954); type III pantothenate kinase: ML0232.
2. D-4'-Phosphopantothenate <=> (R)-4'-Phosphopantothenoyl-L-cysteine. CTP + D-4'-Phosphopantothenate + L-Cysteine <=> CMP + Diphosphate + (R)-4'-Phosphopantothenoyl-L-cysteine (R04231, EC 6.3.2.5). Catalysed by phosphopantothenoylcysteine decarboxylase / phosphopantothenate---cysteine ligase: dfp (ML0543).
3. (R)-4'-Phosphopantothenoyl-L-cysteine <=> Pantetheine 4'-phosphate. (R)-4'-Phosphopantothenoyl-L-cysteine <=> Pantetheine 4'-phosphate + CO2 (R03269, EC 4.1.1.36). Catalysed by phosphopantothenoylcysteine decarboxylase / phosphopantothenate---cysteine ligase: dfp.
4. Pantetheine 4'-phosphate <=> Dephospho-CoA. ATP + Pantetheine 4'-phosphate <=> Diphosphate + Dephospho-CoA (R03035, EC 2.7.7.3). Catalysed by pantetheine-phosphate adenylyltransferase: coaD (ML1663).
5. Dephospho-CoA <=> CoA. ATP + Dephospho-CoA <=> ADP + CoA (R00130, EC 2.7.1.24). Catalysed by dephospho-CoA kinase: ML1383.

[Biotin biosynthesis, pimeloyl-ACP/CoA => biotin (module M00123, complete in this genome)]
1. Pimeloyl-[acyl-carrier protein] <=> 8-Amino-7-oxononanoate. Pimeloyl-[acyl-carrier protein] + L-Alanine <=> 8-Amino-7-oxononanoate + Acyl-carrier protein + CO2 (R10124, EC 2.3.1.47). Catalysed by 8-amino-7-oxononanoate synthase: bioF (ML1217).
2. New starting compound: Pimeloyl-CoA <=> 8-Amino-7-oxononanoate. Pimeloyl-CoA + L-Alanine <=> 8-Amino-7-oxononanoate + CoA + CO2 (R03210, EC 2.3.1.47). Catalysed by 8-amino-7-oxononanoate synthase: bioF.
3. 8-Amino-7-oxononanoate <=> 7,8-Diaminononanoate. S-Adenosyl-L-methionine + 8-Amino-7-oxononanoate <=> S-Adenosyl-4-methylthio-2-oxobutanoate + 7,8-Diaminononanoate (R03231, EC 2.6.1.62). Catalysed by adenosylmethionine---8-amino-7-oxononanoate aminotransferase: bioA (ML1216).
4. 7,8-Diaminononanoate <=> Dethiobiotin. ATP + 7,8-Diaminononanoate + CO2 <=> ADP + Orthophosphate + Dethiobiotin (R03182, EC 6.3.3.3). Catalysed by dethiobiotin synthetase: bioD (ML1218).
5. Dethiobiotin <=> Biotin. Dethiobiotin + Sulfur donor + 2 S-Adenosyl-L-methionine + 2 e- + 2 H+ <=> Biotin + 2 L-Methionine + 2 5'-Deoxyadenosine (R01078, EC 2.8.1.6). Catalysed by biotin synthase: bioB (ML1220).

[Galactofuranan biosynthesis, decaprenyl phosphate + UDP-GlcNAc (+ dTDP-Rha/UDP-Galf) => GL-5 (module M00888, complete in this genome)]
1. Decaprenol phosphate + UDP-N-acetyl-D-glucosamine <=> GlcNAc-pyrophosphoryldecaprenol. UDP-N-acetyl-D-glucosamine + Decaprenol phosphate <=> UMP + GlcNAc-pyrophosphoryldecaprenol (R12075, EC 2.7.8.35). Catalysed by UDP-GlcNAc:undecaprenyl-phosphate/decaprenyl-phosphate GlcNAc-1-phosphate transferase: ML1137.
2. GlcNAc-pyrophosphoryldecaprenol + dTDP-L-rhamnose <=> Rhamnosyl-N-acetyl-glucosaminyl-decaprenyl diphosphate. dTDP-L-rhamnose + GlcNAc-pyrophosphoryldecaprenol <=> dTDP + Rhamnosyl-N-acetyl-glucosaminyl-decaprenyl diphosphate (R12077, EC 2.4.1.289). Catalysed by N-acetylglucosaminyl-diphospho-decaprenol L-rhamnosyltransferase: wbbL (ML0752).
3. Rhamnosyl-N-acetyl-glucosaminyl-decaprenyl diphosphate + UDP-alpha-D-galactofuranose <=> Glycolipid 3. UDP-alpha-D-galactofuranose + Rhamnosyl-N-acetyl-glucosaminyl-decaprenyl diphosphate <=> UDP + Glycolipid 3 (R12078, EC 2.4.1.287). Catalysed by rhamnopyranosyl-N-acetylglucosaminyl-diphospho-decaprenol beta-1,3/1,4-galactofuranosyltransferase: rfbE (ML0113).
4. Glycolipid 3 <=> Glycolipid 4. UDP-alpha-D-galactofuranose + Glycolipid 3 <=> UDP + Glycolipid 4 (R12079, EC 2.4.1.287). Catalysed by rhamnopyranosyl-N-acetylglucosaminyl-diphospho-decaprenol beta-1,3/1,4-galactofuranosyltransferase: rfbE.
5. Glycolipid 4 <=> Glycolipid 5. UDP-alpha-D-galactofuranose + Glycolipid 4 <=> UDP + Glycolipid 5 (R12080, EC 2.4.1.288). Catalysed by galactofuranosylgalactofuranosylrhamnosyl-N-acetylglucosaminyl-diphospho-decaprenol beta-1,5/1,6-galactofuranosyltransferase: ML0093.

[Adenine ribonucleotide biosynthesis, IMP => ADP,ATP (module M00049, complete in this genome)]
1. IMP <=> N6-(1,2-Dicarboxyethyl)-AMP. GTP + IMP + L-Aspartate <=> GDP + Orthophosphate + N6-(1,2-Dicarboxyethyl)-AMP (R01135, EC 6.3.4.4). Catalysed by adenylosuccinate synthase: purA (ML0280).
2. N6-(1,2-Dicarboxyethyl)-AMP <=> AMP. N6-(1,2-Dicarboxyethyl)-AMP <=> Fumarate + AMP (R01083, EC 4.3.2.2). Catalysed by adenylosuccinate lyase: purB.
3. AMP <=> ADP. ATP + AMP <=> 2 ADP (R00127, EC 2.7.4.3). Catalysed by adenylate kinase: adk (ML1832).
4. ADP <=> ATP. ATP + NDP <=> ADP + Nucleoside triphosphate (R00331, EC 2.7.4.6). Catalysed by nucleoside-diphosphate kinase: ndk.

[Glycine cleavage system (module M00621, complete in this genome)]
1. Glycine + Lipoylprotein <=> [Protein]-S8-aminomethyldihydrolipoyllysine + CO2 (R03425, EC 1.4.4.2). Catalysed by glycine cleavage system P protein (glycine dehydrogenase): gcvB (ML2072).
2. [Protein]-S8-aminomethyldihydrolipoyllysine + Tetrahydrofolate <=> Dihydrolipoylprotein + 5,10-Methylenetetrahydrofolate + Ammonia (R04125, EC 2.1.2.10). Catalysed by glycine cleavage system T protein (aminomethyltransferase): gcvT (ML0865).
3. Dihydrolipoylprotein <=> Lipoylprotein. Dihydrolipoylprotein + NAD+ <=> Lipoylprotein + NADH + H+ (R03815, EC 1.8.1.4). Catalysed by dihydrolipoyl dehydrogenase: lpd.
4. From the substrate of step 2: Glycine + Tetrahydrofolate <=> Ammonia + 5,10-Methylenetetrahydrofolate. Glycine + Tetrahydrofolate + NAD+ <=> 5,10-Methylenetetrahydrofolate + Ammonia + CO2 + NADH + H+ (R01221, EC 1.4.1.27). Catalysed by glycine cleavage system P protein (glycine dehydrogenase): gcvB; dihydrolipoyl dehydrogenase: lpd; glycine cleavage system T protein (aminomethyltransferase): gcvT; glycine cleavage system H protein: gcvH (ML2077).

[Leucine biosynthesis, 2-oxoisovalerate => 2-oxoisocaproate (module M00432, complete in this genome)]
1. 3-Methyl-2-oxobutanoic acid + Acetyl-CoA <=> alpha-Isopropylmalate. alpha-Isopropylmalate + CoA <=> Acetyl-CoA + 3-Methyl-2-oxobutanoic acid + H2O (R01213, EC 2.3.3.13). Catalysed by 2-isopropylmalate synthase: leuA (ML2324).
2. alpha-Isopropylmalate => (2R,3S)-3-Isopropylmalate. alpha-Isopropylmalate <=> 2-Isopropylmaleate + H2O (R03968, EC 4.2.1.33). Catalysed by 3-isopropylmalate/(R)-2-methylmalate dehydratase large subunit: leuC (ML1685); 3-isopropylmalate/(R)-2-methylmalate dehydratase small subunit: leuD (ML1684). Then: (2R,3S)-3-Isopropylmalate <=> 2-Isopropylmaleate + H2O (R04001, EC 4.2.1.33). Catalysed by 3-isopropylmalate/(R)-2-methylmalate dehydratase large subunit: leuC; 3-isopropylmalate/(R)-2-methylmalate dehydratase small subunit: leuD.
3. (2R,3S)-3-Isopropylmalate <=> 4-Methyl-2-oxopentanoate. (2R,3S)-3-Isopropylmalate + NAD+ <=> (2S)-2-Isopropyl-3-oxosuccinate + NADH + H+ (R04426, EC 1.1.1.85). Catalysed by 3-isopropylmalate dehydrogenase: leuB (ML1691). Then: 4-Methyl-2-oxopentanoate + CO2 <=> (2S)-2-Isopropyl-3-oxosuccinate (R01652). Non-enzymatic.

[Fatty acid biosynthesis, initiation (module M00082, complete in this genome)]
1. Acetyl-CoA <=> Malonyl-CoA. ATP + Acetyl-CoA + HCO3- <=> ADP + Orthophosphate + Malonyl-CoA (R00742, EC 6.4.1.2). Catalysed by acetyl-CoA carboxylase biotin carboxyl carrier protein: ML0802; acetyl-CoA/propionyl-CoA/long-chain acyl-CoA carboxylase, biotin carboxylase, biotin carboxyl carrier protein: bccA; acetyl-CoA/propionyl-CoA carboxylase carboxyl transferase subunit: ML1657.
2. Malonyl-CoA <=> Malonyl-[acyl-carrier protein]. Malonyl-CoA + Acyl-carrier protein <=> CoA + Malonyl-[acyl-carrier protein] (R01626, EC 2.3.1.39, 2.3.1.-). Catalysed by [acyl-carrier-protein] S-malonyltransferase: fabD (ML1653); fatty acid synthase, bacteria type: fas.
3. From the substrate of step 1: Acetyl-CoA <=> Acetyl-[acyl-carrier protein]. Acetyl-CoA + Acyl-carrier protein <=> CoA + Acetyl-[acyl-carrier protein] (R01624, EC 2.3.1.-). Catalysed by fatty acid synthase, bacteria type: fas.
4. Acetyl-[acyl-carrier protein] + Malonyl-[acyl-carrier protein] <=> Acetoacetyl-[acp]. Reaction R04355 (fas), as in step 1 of module M00083.

[dTDP-L-Rha biosynthesis, Glc-1P => dTDP-L-Rha (module M00793, complete in this genome)]
1. D-Glucose 1-phosphate <=> dTDP-glucose. dTTP + D-Glucose 1-phosphate <=> Diphosphate + dTDP-glucose (R02328, EC 2.7.7.24). Catalysed by glucose-1-phosphate thymidylyltransferase: rfbA (ML2503).
2. dTDP-glucose <=> dTDP-4-oxo-6-deoxy-D-glucose. dTDP-glucose <=> dTDP-4-oxo-6-deoxy-D-glucose + H2O (R06513, EC 4.2.1.46). Catalysed by dTDP-glucose 4,6-dehydratase: rmlB (ML1964).
3. dTDP-4-oxo-6-deoxy-D-glucose <=> dTDP-4-dehydro-beta-L-rhamnose (R06514, EC 5.1.3.13). Catalysed by dTDP-4-dehydrorhamnose 3,5-epimerase: rmlC (ML1965).
4. dTDP-4-dehydro-beta-L-rhamnose <=> dTDP-L-rhamnose. dTDP-L-rhamnose + NADP+ <=> dTDP-4-dehydro-beta-L-rhamnose + NADPH + H+ (R02777, EC 1.1.1.133). Catalysed by dTDP-4-dehydrorhamnose reductase: rmlD (ML0751).

[Glycogen biosynthesis, glucose-1P => glycogen/starch (module M00854, complete in this genome)]
1. D-Glucose 1-phosphate <=> UDP-glucose. UTP + D-Glucose 1-phosphate <=> Diphosphate + UDP-glucose (R00289, EC 2.7.7.9). Catalysed by UTP--glucose-1-phosphate uridylyltransferase: galU (ML0182).
2. UDP-glucose <=> Amylose. UDP-glucose + Amylose <=> UDP + Amylose (R00292, EC 2.4.1.11). Catalysed by glycogen synthase: ML1715.
3. From the substrate of step 1: D-Glucose 1-phosphate <=> ADP-glucose. ATP + D-Glucose 1-phosphate <=> Diphosphate + ADP-glucose (R00948, EC 2.7.7.27). Catalysed by glucose-1-phosphate adenylyltransferase: glgC (ML1069).
4. ADP-glucose <=> Amylose. Reaction R02421.
5. Amylose <=> Starch (R02110, EC 2.4.1.18). Catalysed by 1,4-alpha-glucan branching enzyme: ML1714.

[Lipoic acid biosynthesis, plants and bacteria, octanoyl-ACP => dihydrolipoyl-E2/H (module M00881, complete in this genome)]
1. Octanoyl-[acp] <=> [Lipoyl-carrier protein E2]-N6-octanoyl-L-lysine. Octanoyl-[acp] + Lipoyl-carrier protein E2 <=> [Lipoyl-carrier protein E2]-N6-octanoyl-L-lysine + Acyl-carrier protein (R12427, EC 2.3.1.181). Catalysed by lipoyl(octanoyl) transferase: lipB (ML0859).
2. [Lipoyl-carrier protein E2]-N6-octanoyl-L-lysine <=> Enzyme N6-(dihydrolipoyl)lysine. [Lipoyl-carrier protein E2]-N6-octanoyl-L-lysine + [Fe-S] cluster scaffold protein carrying a [4Fe-4S]2+ cluster + 2 S-Adenosyl-L-methionine + 2 Reduced [2Fe-2S] ferredoxin + 8 H+ <=> Enzyme N6-(dihydrolipoyl)lysine + [Fe-S] cluster scaffold protein + 2 Hydrogen sulfide + 4 Fe2+ + 2 L-Methionine + 2 5'-Deoxyadenosine + 2 Oxidized [2Fe-2S] ferredoxin (R12423, EC 2.8.1.8). Catalysed by lipoyl synthase: lipA (ML0858).
3. From the substrate of step 1: Octanoyl-[acp] <=> [Glycine cleavage system H]-N6-octanoyl-L-lysine. Octanoyl-[acp] + Glycine cleavage system H <=> [Glycine cleavage system H]-N6-octanoyl-L-lysine + Acyl-carrier protein (R12428, EC 2.3.1.181). Catalysed by lipoyl(octanoyl) transferase: lipB.
4. [Glycine cleavage system H]-N6-octanoyl-L-lysine <=> Dihydrolipoylprotein. [Glycine cleavage system H]-N6-octanoyl-L-lysine + [Fe-S] cluster scaffold protein carrying a [4Fe-4S]2+ cluster + 2 S-Adenosyl-L-methionine + 2 Reduced [2Fe-2S] ferredoxin + 8 H+ <=> Dihydrolipoylprotein + [Fe-S] cluster scaffold protein + 2 Hydrogen sulfide + 4 Fe2+ + 2 L-Methionine + 2 5'-Deoxyadenosine + 2 Oxidized [2Fe-2S] ferredoxin (R12424, EC 2.8.1.8). Catalysed by lipoyl synthase: lipA.

[Serine biosynthesis, glycerate-3P => serine (module M00020, complete in this genome)]
1. 3-Phospho-D-glycerate <=> 3-Phosphonooxypyruvate. 3-Phospho-D-glycerate + NAD+ <=> 3-Phosphonooxypyruvate + NADH + H+ (R01513, EC 1.1.1.95). Catalysed by D-3-phosphoglycerate dehydrogenase / 2-oxoglutarate reductase: serA (ML1692).
2. 3-Phosphonooxypyruvate <=> O-Phospho-L-serine. O-Phospho-L-serine + 2-Oxoglutarate <=> 3-Phosphonooxypyruvate + L-Glutamate (R04173, EC 2.6.1.52). Catalysed by phosphoserine aminotransferase: serC (ML2136).
3. O-Phospho-L-serine <=> L-Serine. O-Phospho-L-serine + H2O <=> L-Serine + Orthophosphate (R00582, EC 3.1.3.3). Catalysed by phosphoserine phosphatase: ML1727.

[Proline biosynthesis, glutamate => proline (module M00015, complete in this genome)]
1. L-Glutamate <=> L-Glutamyl 5-phosphate. ATP + L-Glutamate <=> ADP + L-Glutamyl 5-phosphate (R00239, EC 2.7.2.11). Catalysed by glutamate 5-kinase: proB (ML1464).
2. L-Glutamyl 5-phosphate <=> L-Glutamate 5-semialdehyde. L-Glutamate 5-semialdehyde + Orthophosphate + NADP+ <=> L-Glutamyl 5-phosphate + NADPH + H+ (R03313, EC 1.2.1.41). Catalysed by glutamate-5-semialdehyde dehydrogenase: proA (ML1458).
3. L-Glutamate 5-semialdehyde <=> (S)-1-Pyrroline-5-carboxylate. L-Glutamate 5-semialdehyde <=> (S)-1-Pyrroline-5-carboxylate + H2O (R03314). Non-enzymatic.
4. (S)-1-Pyrroline-5-carboxylate <=> L-Proline. L-Proline + NADP+ <=> (S)-1-Pyrroline-5-carboxylate + NADPH + H+ (R01251, EC 1.5.1.2). Catalysed by pyrroline-5-carboxylate reductase: proC (ML2430).

[Propanoyl-CoA metabolism, propanoyl-CoA => succinyl-CoA (module M00741, complete in this genome)]
1. Propanoyl-CoA <=> (S)-Methylmalonyl-CoA. ATP + Propanoyl-CoA + HCO3- <=> ADP + Orthophosphate + (S)-Methylmalonyl-CoA (R01859, EC 6.4.1.3). Catalysed by acetyl-CoA/propionyl-CoA/long-chain acyl-CoA carboxylase, biotin carboxylase, biotin carboxyl carrier protein: bccA; acetyl-CoA/propionyl-CoA carboxylase carboxyl transferase subunit: ML1657; propionyl-CoA/long-chain acyl-CoA carboxylase carboxyl transferase subunit: accD5; acyl-CoA carboxylase epsilon subunit: ML0730.
2. (S)-Methylmalonyl-CoA <=> (R)-Methylmalonyl-CoA. (R)-Methylmalonyl-CoA <=> (S)-Methylmalonyl-CoA (R02765, EC 5.1.99.1). Catalysed by methylmalonyl-CoA/ethylmalonyl-CoA epimerase: ML1157.
3. (R)-Methylmalonyl-CoA <=> Succinyl-CoA (R00833, EC 5.4.99.2). Catalysed by methylmalonyl-CoA mutase: mutB (ML1799), mutA (ML1800).

[Phosphatidylethanolamine (PE) biosynthesis, PA => PS => PE (module M00093, complete in this genome)]
1. Phosphatidate <=> CDP-diacylglycerol. CTP + Phosphatidate <=> Diphosphate + CDP-diacylglycerol (R01799, EC 2.7.7.41). Catalysed by phosphatidate cytidylyltransferase: ML1589.
2. CDP-diacylglycerol <=> Phosphatidylserine. CDP-diacylglycerol + L-Serine <=> CMP + Phosphatidylserine (R01800, EC 2.7.8.8). Catalysed by CDP-diacylglycerol---serine O-phosphatidyltransferase: pssA (ML0310).
3. Phosphatidylserine <=> Phosphatidylethanolamine. Phosphatidylserine <=> Phosphatidylethanolamine + CO2 (R02055, EC 4.1.1.65). Catalysed by phosphatidylserine decarboxylase: ML0311.

[Arginine biosynthesis, ornithine => arginine (module M00844, complete in this genome)]
1. Carbamoyl phosphate + L-Ornithine <=> L-Citrulline. Carbamoyl phosphate + L-Ornithine <=> Orthophosphate + L-Citrulline (R01398, EC 2.1.3.3). Catalysed by ornithine carbamoyltransferase: argF (ML1410).
2. L-Citrulline + L-Aspartate <=> N-(L-Arginino)succinate. ATP + L-Citrulline + L-Aspartate <=> AMP + Diphosphate + N-(L-Arginino)succinate (R01954, EC 6.3.4.5). Catalysed by argininosuccinate synthase: argG (ML1412).
3. N-(L-Arginino)succinate <=> L-Arginine + Fumarate. N-(L-Arginino)succinate <=> Fumarate + L-Arginine (R01086, EC 4.3.2.1). Catalysed by argininosuccinate lyase: argH (ML1413).

[GDP-Man biosynthesis, Fru-6P => GDP-Man (module M01000, complete in this genome)]
1. D-Fructose 6-phosphate <=> D-Mannose 6-phosphate. D-Mannose 6-phosphate <=> D-Fructose 6-phosphate (R00772, EC 5.3.1.8). Catalysed by mannose-6-phosphate isomerase: manA (ML0765).
2. D-Mannose 6-phosphate <=> D-Mannose 1-phosphate (R01818, EC 5.4.2.8). Catalysed by phosphomannomutase: pmmB (ML0706), pmmA (ML0763).
3. D-Mannose 1-phosphate <=> GDP-mannose. GTP + D-Mannose 1-phosphate <=> Diphosphate + GDP-mannose (R00885, EC 2.7.7.13). Catalysed by mannose-1-phosphate guanylyltransferase: rmlA2 (ML0753).

[Cysteine biosynthesis, serine => cysteine (module M00021, complete in this genome)]
1. L-Serine <=> O-Acetyl-L-serine. L-Serine + Acetyl-CoA <=> O-Acetyl-L-serine + CoA (R00586, EC 2.3.1.30). Catalysed by serine O-acetyltransferase: cysE (ML0838).
2. O-Acetyl-L-serine + Hydrogen sulfide <=> L-Cysteine. O-Acetyl-L-serine + Hydrogen sulfide <=> L-Cysteine + Acetate (R00897, EC 2.5.1.47). Catalysed by cysteine synthase: cysK (ML0839).

[UDP-Galf biosynthesis, UDP-Glc => UDP-Galf (module M01004, complete in this genome)]
1. UDP-glucose <=> UDP-alpha-D-galactose (R00291, EC 5.1.3.2). Catalysed by UDP-glucose 4-epimerase: rmlB2 (ML0204), ML2428.
2. UDP-alpha-D-galactose <=> UDP-alpha-D-galactofuranose (R00505, EC 5.4.99.9). Catalysed by UDP-galactopyranose mutase: glf (ML0092).

[beta-Oxidation (module M00087, partly present)]
1. Palmitoyl-CoA <=> trans-Hexadec-2-enoyl-CoA. Palmitoyl-CoA + FAD <=> trans-Hexadec-2-enoyl-CoA + FADH2 (R01279, EC 1.3.8.7). Catalysed by acyl-CoA dehydrogenase: fadE23 (ML0660).
2. trans-Hexadec-2-enoyl-CoA <=> (S)-3-Hydroxyhexadecanoyl-CoA. (S)-3-Hydroxyhexadecanoyl-CoA <=> trans-Hexadec-2-enoyl-CoA + H2O (R04738, EC 4.2.1.17). Catalysed by enoyl-CoA hydratase: ML1241, ML1724, ML2402; 3-hydroxyacyl-CoA dehydrogenase / enoyl-CoA hydratase / 3-hydroxybutyryl-CoA epimerase: fadB (ML2161).
3. (S)-3-Hydroxyhexadecanoyl-CoA <=> 3-Oxopalmitoyl-CoA. (S)-3-Hydroxyhexadecanoyl-CoA + NAD+ <=> 3-Oxopalmitoyl-CoA + NADH + H+ (R04737, EC 1.1.1.35). Catalysed by 3-hydroxyacyl-CoA dehydrogenase / enoyl-CoA hydratase / 3-hydroxybutyryl-CoA epimerase: fadB.
4. 3-Oxopalmitoyl-CoA <=> Tetradecanoyl-CoA + Acetyl-CoA. Reaction R03991.
5. Tetradecanoyl-CoA <=> trans-Tetradec-2-enoyl-CoA. Tetradecanoyl-CoA + FAD <=> trans-Tetradec-2-enoyl-CoA + FADH2 (R03990, EC 1.3.8.7). Catalysed by acyl-CoA dehydrogenase: fadE23.
6. trans-Tetradec-2-enoyl-CoA <=> (S)-3-Hydroxytetradecanoyl-CoA. (S)-3-Hydroxytetradecanoyl-CoA <=> trans-Tetradec-2-enoyl-CoA + H2O (R04740, EC 4.2.1.17). Catalysed by enoyl-CoA hydratase: ML1241, ML1724, ML2402; 3-hydroxyacyl-CoA dehydrogenase / enoyl-CoA hydratase / 3-hydroxybutyryl-CoA epimerase: fadB.
7. (S)-3-Hydroxytetradecanoyl-CoA <=> 3-Oxotetradecanoyl-CoA. (S)-3-Hydroxytetradecanoyl-CoA + NAD+ <=> 3-Oxotetradecanoyl-CoA + NADH (R04739, EC 1.1.1.35). Catalysed by 3-hydroxyacyl-CoA dehydrogenase / enoyl-CoA hydratase / 3-hydroxybutyryl-CoA epimerase: fadB.
8. 3-Oxotetradecanoyl-CoA <=> Lauroyl-CoA + Acetyl-CoA. Reaction R03858.
9. Lauroyl-CoA <=> 2-trans-Dodecenoyl-CoA. Lauroyl-CoA + FAD <=> 2-trans-Dodecenoyl-CoA + FADH2 (R03857, EC 1.3.8.7). Catalysed by acyl-CoA dehydrogenase: fadE23.
10. 2-trans-Dodecenoyl-CoA <=> (S)-3-Hydroxydodecanoyl-CoA. (S)-3-Hydroxydodecanoyl-CoA <=> 2-trans-Dodecenoyl-CoA + H2O (R04170, EC 4.2.1.17). Catalysed by enoyl-CoA hydratase: ML1241, ML1724, ML2402; 3-hydroxyacyl-CoA dehydrogenase / enoyl-CoA hydratase / 3-hydroxybutyryl-CoA epimerase: fadB.
11. (S)-3-Hydroxydodecanoyl-CoA <=> 3-Oxododecanoyl-CoA. (S)-3-Hydroxydodecanoyl-CoA + NAD+ <=> 3-Oxododecanoyl-CoA + NADH + H+ (R04741, EC 1.1.1.35). Catalysed by 3-hydroxyacyl-CoA dehydrogenase / enoyl-CoA hydratase / 3-hydroxybutyryl-CoA epimerase: fadB.
12. 3-Oxododecanoyl-CoA <=> Decanoyl-CoA + Acetyl-CoA. Reaction R04742.
13. Decanoyl-CoA <=> trans-Dec-2-enoyl-CoA. Decanoyl-CoA + FAD <=> trans-Dec-2-enoyl-CoA + FADH2 (R04754, EC 1.3.8.7). Catalysed by acyl-CoA dehydrogenase: fadE23.
14. trans-Dec-2-enoyl-CoA <=> (S)-Hydroxydecanoyl-CoA. (S)-Hydroxydecanoyl-CoA <=> trans-Dec-2-enoyl-CoA + H2O (R04744, EC 4.2.1.17). Catalysed by enoyl-CoA hydratase: ML1241, ML1724, ML2402; 3-hydroxyacyl-CoA dehydrogenase / enoyl-CoA hydratase / 3-hydroxybutyryl-CoA epimerase: fadB.
15. (S)-Hydroxydecanoyl-CoA <=> 3-Oxodecanoyl-CoA. Reaction R04743.
16. 3-Oxodecanoyl-CoA <=> Octanoyl-CoA + Acetyl-CoA. Reaction R03778.
17. Octanoyl-CoA <=> trans-Oct-2-enoyl-CoA. Octanoyl-CoA + FAD <=> trans-Oct-2-enoyl-CoA + FADH2 (R03777, EC 1.3.8.7). Catalysed by acyl-CoA dehydrogenase: fadE23.
18. trans-Oct-2-enoyl-CoA <=> (S)-3-Hydroxyoctanoyl-CoA. (S)-3-Hydroxyoctanoyl-CoA <=> trans-Oct-2-enoyl-CoA + H2O (R04746, EC 4.2.1.17). Catalysed by enoyl-CoA hydratase: ML1241, ML1724, ML2402; 3-hydroxyacyl-CoA dehydrogenase / enoyl-CoA hydratase / 3-hydroxybutyryl-CoA epimerase: fadB.
19. (S)-3-Hydroxyoctanoyl-CoA <=> 3-Oxooctanoyl-CoA. (S)-3-Hydroxyoctanoyl-CoA + NAD+ <=> 3-Oxooctanoyl-CoA + NADH + H+ (R04745, EC 1.1.1.35). Catalysed by 3-hydroxyacyl-CoA dehydrogenase / enoyl-CoA hydratase / 3-hydroxybutyryl-CoA epimerase: fadB.
20. 3-Oxooctanoyl-CoA <=> Hexanoyl-CoA + Acetyl-CoA. Reaction R04747.
21. Hexanoyl-CoA <=> trans-Hex-2-enoyl-CoA. Hexanoyl-CoA + FAD <=> trans-Hex-2-enoyl-CoA + FADH2 (R04751, EC 1.3.8.7). Catalysed by acyl-CoA dehydrogenase: fadE23.
22. trans-Hex-2-enoyl-CoA <=> (S)-Hydroxyhexanoyl-CoA. (S)-Hydroxyhexanoyl-CoA <=> trans-Hex-2-enoyl-CoA + H2O (R04749, EC 4.2.1.17). Catalysed by enoyl-CoA hydratase: ML1241, ML1724, ML2402; 3-hydroxyacyl-CoA dehydrogenase / enoyl-CoA hydratase / 3-hydroxybutyryl-CoA epimerase: fadB.
23. (S)-Hydroxyhexanoyl-CoA <=> 3-Oxohexanoyl-CoA. (S)-Hydroxyhexanoyl-CoA + NAD+ <=> 3-Oxohexanoyl-CoA + NADH + H+ (R04748, EC 1.1.1.35). Catalysed by 3-hydroxyacyl-CoA dehydrogenase / enoyl-CoA hydratase / 3-hydroxybutyryl-CoA epimerase: fadB.
24. 3-Oxohexanoyl-CoA <=> Butanoyl-CoA + Acetyl-CoA. Acetyl-CoA + Butanoyl-CoA <=> CoA + 3-Oxohexanoyl-CoA (R01177, EC 2.3.1.9). Catalysed by acetyl-CoA C-acetyltransferase: fadA4 (ML1158), fadA (ML2162), fadA2 (ML2564).
25. Butanoyl-CoA <=> Crotonoyl-CoA. Butanoyl-CoA + FAD <=> FADH2 + Crotonoyl-CoA (R01175, EC 1.3.8.7). Catalysed by acyl-CoA dehydrogenase: fadE23.
26. Crotonoyl-CoA <=> (S)-3-Hydroxybutanoyl-CoA. (S)-3-Hydroxybutanoyl-CoA <=> Crotonoyl-CoA + H2O (R03026, EC 4.2.1.17). Catalysed by enoyl-CoA hydratase: ML1241, ML1724, ML2402; 3-hydroxyacyl-CoA dehydrogenase / enoyl-CoA hydratase / 3-hydroxybutyryl-CoA epimerase: fadB.
27. (S)-3-Hydroxybutanoyl-CoA <=> Acetoacetyl-CoA. (S)-3-Hydroxybutanoyl-CoA + NAD+ <=> Acetoacetyl-CoA + NADH + H+ (R01975, EC 1.1.1.35). Catalysed by 3-hydroxyacyl-CoA dehydrogenase / enoyl-CoA hydratase / 3-hydroxybutyryl-CoA epimerase: fadB.
28. Acetoacetyl-CoA <=> Acetyl-CoA. 2 Acetyl-CoA <=> CoA + Acetoacetyl-CoA (R00238, EC 2.3.1.9). Catalysed by acetyl-CoA C-acetyltransferase: fadA4, fadA, fadA2.

[Meromycolic acid biosynthesis, initiation and elongation FAS II (KasA and KasB) (module M00886, partly present)]
1. Acetyl-CoA <=> Malonyl-CoA. Reaction R00742 (ML0802, bccA, ML1657), as in step 1 of module M00082.
2. Malonyl-CoA + Acyl-carrier protein <=> Malonyl-[acyl-carrier protein]. Reaction R01626 (fabD, fas), as in step 2 of module M00082.
3. Long-chain acyl-CoA + Malonyl-[acyl-carrier protein] => Long-chain 3-oxoacyl-[acyl-carrier protein]. Reaction R13257.
4. From the product of step 2: Long-chain acyl-[acyl-carrier protein] + Malonyl-[acyl-carrier protein] => Long-chain 3-oxoacyl-[acyl-carrier protein]. Long-chain acyl-[acyl-carrier protein] + Malonyl-[acyl-carrier protein] <=> Long-chain 3-oxoacyl-[acyl-carrier protein] + CO2 + Acyl-carrier protein (R13258, EC 2.3.1.293). Catalysed by meromycolic acid 3-oxoacyl-[acyl-carrier protein] synthase I: kasA (ML1655).
5. Long-chain 3-oxoacyl-[acyl-carrier protein] => Long-chain (3R)-3-hydroxyacyl-[acyl-carrier protein]. Long-chain (3R)-3-hydroxyacyl-[acyl-carrier protein] + NADP+ <=> Long-chain 3-oxoacyl-[acyl-carrier protein] + NADPH + H+ (R13259, EC 1.1.1.-). Catalysed by meromycolic acid 3-oxoacyl-[acyl-carrier protein] reductase: fabG1 (ML1807).
6. Long-chain (3R)-3-hydroxyacyl-[acyl-carrier protein] => Long-chain trans-2-enoyl-[acyl-carrier protein]. Long-chain (3R)-3-hydroxyacyl-[acyl-carrier protein] <=> Long-chain trans-2-enoyl-[acyl-carrier protein] + H2O (R13260, EC 4.2.1.-). Catalysed by meromycolic acid (3R)-3-hydroxyacyl-[acyl-carrier protein] dehydratase HadA: ML1910; meromycolic acid (3R)-3-hydroxyacyl-[acyl-carrier protein] dehydratase HadB: ML1909.
7. Long-chain trans-2-enoyl-[acyl-carrier protein] => Long-chain acyl-[acyl-carrier protein]. Long-chain acyl-[acyl-carrier protein] + NAD+ <=> Long-chain trans-2-enoyl-[acyl-carrier protein] + NADH + H+ (R13261, EC 1.3.1.118). Catalysed by meromycolic acid enoyl-[acyl-carrier protein] reductase: inhA (ML1806).
8. From the product of step 2: Very-long-chain acyl-[acyl-carrier protein] + Malonyl-[acyl-carrier protein] => Very-long-chain 3-oxoacyl-[acyl-carrier protein]. Very-long-chain acyl-[acyl-carrier protein] + Malonyl-[acyl-carrier protein] <=> Very-long-chain 3-oxoacyl-[acyl-carrier protein] + CO2 + Acyl-carrier protein (R13262, EC 2.3.1.293). Catalysed by meromycolic acid 3-oxoacyl-[acyl-carrier protein] synthase I: kasA.
9. Very-long-chain 3-oxoacyl-[acyl-carrier protein] => Very-long-chain (3R)-3-hydroxyacyl-[acyl-carrier protein]. Very-long-chain (3R)-3-hydroxyacyl-[acyl-carrier protein] + NADP+ <=> Very-long-chain 3-oxoacyl-[acyl-carrier protein] + NADPH + H+ (R13263, EC 1.1.1.-). Catalysed by meromycolic acid 3-oxoacyl-[acyl-carrier protein] reductase: fabG1.
10. Very-long-chain (3R)-3-hydroxyacyl-[acyl-carrier protein] => Very-long-chain trans-2-enoyl-[acyl-carrier protein]. Very-long-chain (3R)-3-hydroxyacyl-[acyl-carrier protein] <=> Very-long-chain trans-2-enoyl-[acyl-carrier protein] + H2O (R13264, EC 4.2.1.-). Catalysed by meromycolic acid (3R)-3-hydroxyacyl-[acyl-carrier protein] dehydratase HadA: ML1910; meromycolic acid (3R)-3-hydroxyacyl-[acyl-carrier protein] dehydratase HadB: ML1909.
11. Very-long-chain trans-2-enoyl-[acyl-carrier protein] => Very-long-chain acyl-[acyl-carrier protein]. Very-long-chain acyl-[acyl-carrier protein] + NAD+ <=> Very-long-chain trans-2-enoyl-[acyl-carrier protein] + NADH + H+ (R13265, EC 1.3.1.118). Catalysed by meromycolic acid enoyl-[acyl-carrier protein] reductase: inhA.
